dimethyl sulfide biosynthesis from methionine in an organism or community that the file does not name
Subsystem of myb71 (jotech/gapseq), a genome-scale metabolic model of an organism or community that the file does not name. It holds 4 reactions and 6 genes.

1. L-methionine methanethiol-lyase (deaminating;2-oxobutanoate-forming), EC 4.4.1.11
   H2O + L-Methionine -> NH3 + MTTL + 2-Oxobutyrate  (cytosol)
   Genes: MYb71_1_2413 or MYb71_1_291 or MYb71_1_333 or MYb71_1_826 or MYb71_1_893

2. Selenomethionine methanethiol-lyase (deaminating), EC 4.4.1.1, 4.4.1.28
   H2O + Selenomethionine <-> NH3 + 2-Oxobutyrate + Methaneselenol  (cytosol)
   Genes: MYb71_1_2413 or MYb71_1_2415 or MYb71_1_291 or MYb71_1_333 or MYb71_1_826 or MYb71_1_893

3. L-methionine methanethiol-lyase, EC 4.4.1.11
   L-Methionine <-> MTTL + 2-Aminobut-2-enoate  (cytosol)
   Genes: MYb71_1_2413 or MYb71_1_291 or MYb71_1_333 or MYb71_1_826 or MYb71_1_893

4. 2-Aminobut-2-enoate aminohydrolase (spontaneous), EC 4.4.1.1, 4.4.1.28
   H2O + 2-Aminobut-2-enoate -> NH3 + 2-Oxobutyrate  (cytosol)
   Genes: MYb71_1_2413 or MYb71_1_2415 or MYb71_1_291 or MYb71_1_333 or MYb71_1_826 or MYb71_1_893

Genes: MYb71_1_2413, MYb71_1_291, MYb71_1_333, MYb71_1_826, MYb71_1_893, MYb71_1_2415